Pathway: Metabolic pathways - Pectobacterium versatile (part 4 of 9)
KEGG pathway pvz01100
Organism: Pectobacterium versatile (Prokaryotes > Bacteria > Enterobacteria > Pectobacterium)
Derived from the reference map by orthology, which does not show that the pathway is active here.

[De novo pyrimidine biosynthesis, glutamine (+ PRPP) => UMP (module M00051, complete in this genome)]
Step 2: Carbamoyl phosphate <=> N-Carbamoyl-L-aspartate. Carbamoyl phosphate + L-Aspartate <=> Orthophosphate + N-Carbamoyl-L-aspartate (R01397, EC 2.1.3.2). Catalysed by aspartate carbamoyltransferase catalytic subunit: pyrB (OA04_04370); aspartate carbamoyltransferase regulatory subunit: pyrI (OA04_04360).
Step 3: N-Carbamoyl-L-aspartate <=> (S)-Dihydroorotate. (S)-Dihydroorotate + H2O <=> N-Carbamoyl-L-aspartate (R01993, EC 3.5.2.3). Catalysed by dihydroorotase: pyrC (OA04_17290).
Step 4: (S)-Dihydroorotate <=> Orotate. (S)-Dihydroorotate + Quinone <=> Orotate + Hydroquinone (R01868, EC 1.3.5.2). Catalysed by dihydroorotate dehydrogenase: pyrD (OA04_24780).
Step 5: Orotate + 5-Phospho-alpha-D-ribose 1-diphosphate <=> Orotidine 5'-phosphate. Orotidine 5'-phosphate + Diphosphate <=> Orotate + 5-Phospho-alpha-D-ribose 1-diphosphate (R01870, EC 2.4.2.10). Catalysed by orotate phosphoribosyltransferase: pyrE (OA04_01600).
Step 6: Orotidine 5'-phosphate <=> UMP. Orotidine 5'-phosphate <=> UMP + CO2 (R00965, EC 4.1.1.23). Catalysed by orotidine-5'-phosphate decarboxylase: pyrF (OA04_19010).

[Glyoxylate cycle (module M00012, complete in this genome)]
Step 1: Acetyl-CoA + Oxaloacetate <=> Citrate. Reaction R00351 (gltA, cisY), as in step 1 of module M00009.
Step 2: Citrate <=> cis-Aconitate. Reaction R01325 (acnB, acnA), as in step 2 of module M00009.
Step 3: cis-Aconitate <=> Isocitrate. Reaction R01900 (acnB, acnA), as in step 2 of module M00009.
Step 4: Isocitrate <=> Glyoxylate. Isocitrate <=> Succinate + Glyoxylate (R00479, EC 4.1.3.1). Catalysed by isocitrate/methylisocitrate lyase: aceA (OA04_40360).
Step 5: Acetyl-CoA + Glyoxylate <=> (S)-Malate. (S)-Malate + CoA <=> Acetyl-CoA + H2O + Glyoxylate (R00472, EC 2.3.3.9). Catalysed by malate synthase: aceB (OA04_40370).
Step 6: (S)-Malate <=> Oxaloacetate. Reaction R00342 (mdh), as in step 10 of module M00009.

[Und-P-alpha-L-Ara4N biosynthesis, UDP-Glc => UDP-L-Ara4FN => Und-P-alpha-L-Ara4N (module M00761, complete in this genome)]
Step 1: UDP-glucose <=> UDP-glucuronate. UDP-glucose + H2O + 2 NAD+ <=> UDP-glucuronate + 2 NADH + 2 H+ (R00286, EC 1.1.1.22). Catalysed by UDPglucose 6-dehydrogenase: ugd (OA04_31420).
Step 2: UDP-glucuronate <=> UDP-L-Ara4O. UDP-glucuronate + NAD+ <=> UDP-L-Ara4O + CO2 + NADH + H+ (R07658, EC 1.1.1.305). Catalysed by UDP-4-amino-4-deoxy-L-arabinose formyltransferase / UDP-glucuronic acid dehydrogenase (UDP-4-keto-hexauronic acid decarboxylating): arnA (OA04_31390).
Step 3: UDP-L-Ara4O <=> UDP-L-Ara4N. UDP-L-Ara4O + L-Glutamate <=> UDP-L-Ara4N + 2-Oxoglutarate (R07659, EC 2.6.1.87). Catalysed by UDP-4-amino-4-deoxy-L-arabinose-oxoglutarate aminotransferase: arnB (OA04_31410).
Step 4: UDP-L-Ara4N <=> UDP-L-Ara4FN. 10-Formyltetrahydrofolate + UDP-L-Ara4N <=> Tetrahydrofolate + UDP-L-Ara4FN (R07660, EC 2.1.2.13). Catalysed by UDP-4-amino-4-deoxy-L-arabinose formyltransferase / UDP-glucuronic acid dehydrogenase (UDP-4-keto-hexauronic acid decarboxylating): arnA.
Step 5: UDP-L-Ara4FN <=> Undecaprenyl phosphate alpha-L-Ara4FN. UDP-L-Ara4FN + di-trans,poly-cis-Undecaprenyl phosphate <=> Undecaprenyl phosphate alpha-L-Ara4FN + UDP (R07661, EC 2.4.2.53). Catalysed by undecaprenyl-phosphate 4-deoxy-4-formamido-L-arabinose transferase: arnC (OA04_31400).
Step 6: Undecaprenyl phosphate alpha-L-Ara4FN <=> Undecaprenyl phosphate alpha-L-Ara4N. Undecaprenyl phosphate alpha-L-Ara4FN + H2O <=> Undecaprenyl phosphate alpha-L-Ara4N + Formate (R07662, EC 3.5.1.-). Catalysed by undecaprenyl phosphate-alpha-L-ara4FN deformylase: arnD (OA04_31380).

[Pyrimidine deoxyribonucleotide biosynthesis, UDP => dTTP (module M00938, complete in this genome)]
Step 1: UDP <=> dUDP. Reaction R02018 (nrdA, nrdE, nrdB, nrdF), as in step 7 of module M00053.
Step 2: dUDP <=> dUTP. Reaction R02331 (ndk), as in step 8 of module M00053.
Step 3: dUTP <=> dUMP. dUTP + H2O <=> dUMP + Diphosphate (R02100, EC 3.6.1.23). Catalysed by dUTP diphosphatase: dut (OA04_01620).
Step 4: dUMP <=> dTMP. dUMP + 5,10-Methylenetetrahydrofolate <=> Dihydrofolate + dTMP (R02101, EC 2.1.1.45). Catalysed by thymidylate synthase: thyA (OA04_10380).
Step 5: dTMP <=> dTDP. ATP + dTMP <=> ADP + dTDP (R02094, EC 2.7.4.9). Catalysed by dTMP kinase: tmk (OA04_17460).
Step 6: dTDP <=> dTTP. ATP + dTDP <=> ADP + dTTP (R02093, EC 2.7.4.6). Catalysed by nucleoside-diphosphate kinase: ndk.

[Ornithine biosynthesis, glutamate => ornithine (module M00028, complete in this genome)]
Step 1: L-Glutamate <=> N-Acetyl-L-glutamate. Acetyl-CoA + L-Glutamate <=> CoA + N-Acetyl-L-glutamate (R00259, EC 2.3.1.1). Catalysed by amino-acid N-acetyltransferase: argA (OA04_10510).
Step 2: N-Acetyl-L-glutamate <=> N-Acetyl-L-glutamate 5-phosphate. ATP + N-Acetyl-L-glutamate <=> ADP + N-Acetyl-L-glutamate 5-phosphate (R02649, EC 2.7.2.8). Catalysed by acetylglutamate kinase: argB (OA04_02080).
Step 3: N-Acetyl-L-glutamate 5-phosphate <=> N-Acetyl-L-glutamate 5-semialdehyde. N-Acetyl-L-glutamate 5-semialdehyde + Orthophosphate + NADP+ <=> N-Acetyl-L-glutamate 5-phosphate + NADPH + H+ (R03443, EC 1.2.1.38). Catalysed by N-acetyl-gamma-glutamyl-phosphate reductase: argC (OA04_02070).
Step 4: N-Acetyl-L-glutamate 5-semialdehyde <=> N-Acetylornithine. N-Acetylornithine + 2-Oxoglutarate <=> N-Acetyl-L-glutamate 5-semialdehyde + L-Glutamate (R02283, EC 2.6.1.11). Catalysed by acetylornithine/N-succinyldiaminopimelate aminotransferase: argD.
Step 5: N-Acetylornithine <=> L-Ornithine. N-Acetylornithine + H2O <=> Acetate + L-Ornithine (R00669, EC 3.5.1.16). Catalysed by acetylornithine deacetylase: argE (OA04_02060).

[Guanine ribonucleotide biosynthesis, IMP => GDP,GTP (module M00050, complete in this genome)]
Step 1: IMP <=> Xanthosine 5'-phosphate. IMP + NAD+ + H2O <=> Xanthosine 5'-phosphate + NADH + H+ (R01130, EC 1.1.1.205). Catalysed by IMP dehydrogenase: guaB (OA04_32890).
Step 2: Xanthosine 5'-phosphate <=> GMP. ATP + Xanthosine 5'-phosphate + Ammonia <=> AMP + Diphosphate + GMP (R01230, EC 6.3.5.2). Catalysed by GMP synthase (glutamine-hydrolysing): OA04_29960, guaA (OA04_32880). Alternatively: ATP + Xanthosine 5'-phosphate + L-Glutamine + H2O <=> AMP + Diphosphate + GMP + L-Glutamate (R01231, EC 6.3.5.2). Catalysed by GMP synthase (glutamine-hydrolysing): OA04_29960, guaA.
Step 3: GMP <=> GDP. ATP + GMP <=> ADP + GDP (R00332, EC 2.7.4.8). Catalysed by guanylate kinase: gmk (OA04_00460).
Step 4: GDP <=> GTP. ATP + GDP <=> ADP + GTP (R00330, EC 2.7.4.6). Catalysed by nucleoside-diphosphate kinase: ndk.

[Pyrimidine ribonucleotide biosynthesis, UMP => UDP/UTP,CDP/CTP (module M00052, complete in this genome)]
Step 1: UMP <=> UDP. ATP + UMP <=> ADP + UDP (R00158, EC 2.7.4.22). Catalysed by uridylate kinase: pyrH (OA04_10890).
Step 2: UDP <=> UTP. ATP + UDP <=> ADP + UTP (R00156, EC 2.7.4.6). Catalysed by nucleoside-diphosphate kinase: ndk.
Step 3: UTP <=> CTP. ATP + UTP + Ammonia <=> ADP + Orthophosphate + CTP (R00571, EC 6.3.4.2). Catalysed by CTP synthase: pyrG (OA04_36550). Alternatively: ATP + UTP + L-Glutamine + H2O <=> ADP + Orthophosphate + CTP + L-Glutamate (R00573, EC 6.3.4.2). Catalysed by CTP synthase: pyrG.
Step 4: CTP <=> CDP. ATP + CDP <=> ADP + CTP (R00570, EC 2.7.4.6). Catalysed by nucleoside-diphosphate kinase: ndk.

[Glucuronate degradation, glucuronate => pyruvate + glyceraldehyde-3P (module M00061, complete in this genome)]
Step 1: D-Glucuronate <=> D-Fructuronate (R01482, EC 5.3.1.12). Catalysed by glucuronate isomerase: uxaC (OA04_06090).
Step 2: D-Fructuronate <=> D-Mannonate. D-Mannonate + NAD+ <=> D-Fructuronate + NADH + H+ (R02454, EC 1.1.1.57). Catalysed by fructuronate reductase: uxuB (OA04_08080), rspD (OA04_09250).
Step 3: D-Mannonate <=> 2-Dehydro-3-deoxy-D-gluconate. D-Mannonate <=> 2-Dehydro-3-deoxy-D-gluconate + H2O (R05606, EC 4.2.1.8). Catalysed by mannonate dehydratase: uxuA (OA04_11350); mannonate dehydratase: OA04_02040, dgoA (OA04_03490), rspA (OA04_09220).
Step 4: 2-Dehydro-3-deoxy-D-gluconate <=> 2-Dehydro-3-deoxy-6-phospho-D-gluconate. ATP + 2-Dehydro-3-deoxy-D-gluconate <=> ADP + 2-Dehydro-3-deoxy-6-phospho-D-gluconate (R01541, EC 2.7.1.45). Catalysed by 2-dehydro-3-deoxygluconokinase: kdgK (OA04_44430).
Step 5: 2-Dehydro-3-deoxy-6-phospho-D-gluconate <=> Pyruvate + D-Glyceraldehyde 3-phosphate. 2-Dehydro-3-deoxy-6-phospho-D-gluconate <=> D-Glyceraldehyde 3-phosphate + Pyruvate (R05605, EC 4.1.2.14). Catalysed by 2-dehydro-3-deoxyphosphogluconate aldolase / (4S)-4-hydroxy-2-oxoglutarate aldolase: eda (OA04_24280).

[ADP-LDmanHep biosynthesis, sedoheptulose-7P => ADP-LDmanHep (module M00064, complete in this genome)]
Step 1: Sedoheptulose 7-phosphate <=> D-glycero-beta-D-manno-Heptose 7-phosphate (R05645, EC 5.3.1.28). Catalysed by D-sedoheptulose 7-phosphate isomerase: lpcA (OA04_35600).
Step 2: D-glycero-beta-D-manno-Heptose 7-phosphate <=> D-glycero-beta-D-manno-Heptose 1,7-bisphosphate. ATP + D-glycero-beta-D-manno-Heptose 7-phosphate <=> ADP + D-glycero-beta-D-manno-Heptose 1,7-bisphosphate (R05646, EC 2.7.1.167). Catalysed by D-beta-D-heptose 7-phosphate kinase / D-beta-D-heptose 1-phosphate adenosyltransferase: rfaE (OA04_36730).
Step 3: D-glycero-beta-D-manno-Heptose 1,7-bisphosphate <=> D-glycero-beta-D-manno-Heptose 1-phosphate. D-glycero-beta-D-manno-Heptose 1,7-bisphosphate + H2O <=> D-glycero-beta-D-manno-Heptose 1-phosphate + Orthophosphate (R05647, EC 3.1.3.82). Catalysed by D-glycero-D-manno-heptose 1,7-bisphosphate phosphatase: gmhB (OA04_36100).
Step 4: D-glycero-beta-D-manno-Heptose 1-phosphate <=> ADP-D-glycero-beta-D-manno-heptose. ATP + D-glycero-beta-D-manno-Heptose 1-phosphate <=> Diphosphate + ADP-D-glycero-beta-D-manno-heptose (R05644, EC 2.7.7.70). Catalysed by D-beta-D-heptose 7-phosphate kinase / D-beta-D-heptose 1-phosphate adenosyltransferase: rfaE.
Step 5: ADP-D-glycero-beta-D-manno-heptose <=> ADP-L-glycero-beta-D-manno-heptose (R05176, EC 5.1.3.20). Catalysed by ADP-L-glycero-D-manno-heptose 6-epimerase: rfaD (OA04_01840).

[NAD biosynthesis, aspartate => quinolinate => NAD (module M00115, complete in this genome)]
Step 1: L-Aspartate <=> Iminoaspartate. L-Aspartate + Oxygen <=> Iminoaspartate + Hydrogen peroxide (R00481, EC 1.4.3.16). Catalysed by L-aspartate oxidase: nadB (OA04_33670).
Step 2: Iminoaspartate <=> Quinolinate. Quinolinate + 2 H2O + Orthophosphate <=> Iminoaspartate + Glycerone phosphate (R04292, EC 2.5.1.72). Catalysed by quinolinate synthase: nadA (OA04_14580).
Step 3: Quinolinate <=> Nicotinate D-ribonucleotide. Nicotinate D-ribonucleotide + Diphosphate + CO2 <=> Quinolinate + 5-Phospho-alpha-D-ribose 1-diphosphate (R03348, EC 2.4.2.19). Catalysed by nicotinate-nucleotide pyrophosphorylase (carboxylating): nadC (OA04_38410).
Step 4: Nicotinate D-ribonucleotide <=> Deamino-NAD+. ATP + Nicotinate D-ribonucleotide <=> Diphosphate + Deamino-NAD+ (R03005, EC 2.7.7.1, 2.7.7.18). Catalysed by nicotinate-nucleotide adenylyltransferase: nadD (OA04_13600); HTH-type transcriptional regulator, transcriptional repressor of NAD biosynthesis genes: nadR (OA04_05450).
Step 5: Deamino-NAD+ <=> NAD+. ATP + Deamino-NAD+ + Ammonia <=> AMP + Diphosphate + NAD+ (R00189, EC 6.3.1.5). Catalysed by NAD+ synthase: nadE (OA04_23630).

[Pantothenate biosynthesis, valine/L-aspartate => pantothenate (module M00119, complete in this genome)]
Step 1: L-Valine <=> 3-Methyl-2-oxobutanoic acid. Reaction R01214 (OA04_29570, ilvE), as in step 5 of module M00019.
Step 2: 3-Methyl-2-oxobutanoic acid <=> 2-Dehydropantoate. 5,10-Methylenetetrahydrofolate + 3-Methyl-2-oxobutanoic acid + H2O <=> Tetrahydrofolate + 2-Dehydropantoate (R01226, EC 2.1.2.11). Catalysed by 3-methyl-2-oxobutanoate hydroxymethyltransferase: panB (OA04_34100).
Step 3: 2-Dehydropantoate <=> (R)-Pantoate. (R)-Pantoate + NADP+ <=> 2-Dehydropantoate + NADPH + H+ (R02472, EC 1.1.1.169). Catalysed by 2-dehydropantoate 2-reductase: panE (OA04_11830), OA04_28020.
Step 4: New starting compound: L-Aspartate <=> beta-Alanine. L-Aspartate <=> beta-Alanine + CO2 (R00489, EC 4.1.1.11). Catalysed by aspartate 1-decarboxylase: panD (OA04_34120).
Step 5: (R)-Pantoate + beta-Alanine <=> Pantothenate. ATP + (R)-Pantoate + beta-Alanine <=> AMP + Diphosphate + Pantothenate (R02473, EC 6.3.2.1). Catalysed by pantoate--beta-alanine ligase: panC (OA04_34110).

[Coenzyme A biosynthesis, pantothenate => CoA (module M00120, complete in this genome)]
Step 1: Pantothenate <=> D-4'-Phosphopantothenate. ATP + Pantothenate <=> ADP + D-4'-Phosphopantothenate (R03018, EC 2.7.1.33). Catalysed by type I pantothenate kinase: coaA (OA04_02370).
Step 2: D-4'-Phosphopantothenate <=> (R)-4'-Phosphopantothenoyl-L-cysteine. CTP + D-4'-Phosphopantothenate + L-Cysteine <=> CMP + Diphosphate + (R)-4'-Phosphopantothenoyl-L-cysteine (R04231, EC 6.3.2.5). Catalysed by phosphopantothenoylcysteine decarboxylase / phosphopantothenate---cysteine ligase: dfp (OA04_01630).
Step 3: (R)-4'-Phosphopantothenoyl-L-cysteine <=> Pantetheine 4'-phosphate. (R)-4'-Phosphopantothenoyl-L-cysteine <=> Pantetheine 4'-phosphate + CO2 (R03269, EC 4.1.1.36). Catalysed by phosphopantothenoylcysteine decarboxylase / phosphopantothenate---cysteine ligase: dfp.
Step 4: Pantetheine 4'-phosphate <=> Dephospho-CoA. ATP + Pantetheine 4'-phosphate <=> Diphosphate + Dephospho-CoA (R03035, EC 2.7.7.3). Catalysed by pantetheine-phosphate adenylyltransferase: coaD (OA04_01690).
Step 5: Dephospho-CoA <=> CoA. ATP + Dephospho-CoA <=> ADP + CoA (R00130, EC 2.7.1.24). Catalysed by dephospho-CoA kinase: coaE (OA04_38460).

[Biotin biosynthesis, pimeloyl-ACP/CoA => biotin (module M00123, complete in this genome)]
Step 1: Pimeloyl-[acyl-carrier protein] <=> 8-Amino-7-oxononanoate. Pimeloyl-[acyl-carrier protein] + L-Alanine <=> 8-Amino-7-oxononanoate + Acyl-carrier protein + CO2 (R10124, EC 2.3.1.47). Catalysed by 8-amino-7-oxononanoate synthase: bioF (OA04_27570).
Step 2: New starting compound: Pimeloyl-CoA <=> 8-Amino-7-oxononanoate. Pimeloyl-CoA + L-Alanine <=> 8-Amino-7-oxononanoate + CoA + CO2 (R03210, EC 2.3.1.47). Catalysed by 8-amino-7-oxononanoate synthase: bioF.
Step 3: 8-Amino-7-oxononanoate <=> 7,8-Diaminononanoate. S-Adenosyl-L-methionine + 8-Amino-7-oxononanoate <=> S-Adenosyl-4-methylthio-2-oxobutanoate + 7,8-Diaminononanoate (R03231, EC 2.6.1.62). Catalysed by adenosylmethionine---8-amino-7-oxononanoate aminotransferase: bioA (OA04_27590).
Step 4: 7,8-Diaminononanoate <=> Dethiobiotin. ATP + 7,8-Diaminononanoate + CO2 <=> ADP + Orthophosphate + Dethiobiotin (R03182, EC 6.3.3.3). Catalysed by dethiobiotin synthetase: ynfK (OA04_22140), bioD_1 (OA04_27550).
Step 5: Dethiobiotin <=> Biotin. Dethiobiotin + Sulfur donor + 2 S-Adenosyl-L-methionine + 2 e- + 2 H+ <=> Biotin + 2 L-Methionine + 2 5'-Deoxyadenosine (R01078, EC 2.8.1.6). Catalysed by biotin synthase: bioB (OA04_27580).

[Dissimilatory nitrate reduction, nitrate => ammonia (module M00530, complete in this genome)]
Step 1: Nitrate <=> Nitrite. Nitrite + Acceptor + H2O <=> Nitrate + Reduced acceptor (R00798, EC 1.7.99.-). Catalysed by nitrate reductase / nitrite oxidoreductase, alpha subunit: narG (OA04_20100); nitrate reductase / nitrite oxidoreductase, beta subunit: narH (OA04_20110); assimilatory nitrate reductase catalytic subunit: nasA (OA04_29790); nitrate reductase gamma subunit: narI (OA04_20130); nitrate reductase (cytochrome): napA (OA04_18350); nitrate reductase (cytochrome), electron transfer subunit: napB (OA04_18320). Alternatively: Nitrate + Hydroquinone <=> Nitrite + Quinone + H2O (R09497, EC 1.7.5.1). Catalysed by nitrate reductase / nitrite oxidoreductase, alpha subunit: narG; nitrate reductase / nitrite oxidoreductase, beta subunit: narH; nitrate reductase gamma subunit: narI. Alternatively: 2 Ferrocytochrome + Nitrate <=> 2 Ferricytochrome + Nitrite + H2O (R03071, EC 1.9.6.1). Catalysed by nitrate reductase (cytochrome): napA.
Step 2: Nitrite <=> Ammonia. Ammonia + 3 NAD+ + 2 H2O <=> Nitrite + 3 NADH + 3 H+ (R00787, EC 1.7.1.15, 1.7.1.4). Catalysed by nitrite reductase [NAD(P)H]: nasB (OA04_29800); nitrite reductase (NADH) large subunit: nirB (OA04_41300); nitrite reductase (NADH) small subunit: nirD (OA04_41310). Alternatively: Ammonia + 2 H2O + 6 Ferricytochrome c <=> Nitrite + 6 Ferrocytochrome c + 6 H+ (R05712, EC 1.7.2.2). Catalysed by nitrite reductase (cytochrome c-552): nrfA (OA04_18150).

[Galacturonate degradation, bacteria, galacturonate => pyruvate + glyceraldehyde-3P (module M00631, complete in this genome)]
Step 1: D-Galacturonate <=> D-Tagaturonate (R01983, EC 5.3.1.12). Catalysed by glucuronate isomerase: uxaC.
Step 2: D-Tagaturonate <=> D-Altronate. D-Altronate + NAD+ <=> D-Tagaturonate + NADH + H+ (R02555, EC 1.1.1.58). Catalysed by tagaturonate reductase: uxaB1 (OA04_06100).
Step 3: D-Altronate <=> 2-Dehydro-3-deoxy-D-gluconate. D-Altronate <=> 2-Dehydro-3-deoxy-D-gluconate + H2O (R01540, EC 4.2.1.7). Catalysed by altronate hydrolase: uxaA (OA04_06110).
Step 4: 2-Dehydro-3-deoxy-D-gluconate <=> 2-Dehydro-3-deoxy-6-phospho-D-gluconate. Reaction R01541 (kdgK), as in step 4 of module M00061.
Step 5: 2-Dehydro-3-deoxy-6-phospho-D-gluconate <=> Pyruvate + D-Glyceraldehyde 3-phosphate. Reaction R05605 (eda), as in step 5 of module M00061.

[Molybdenum cofactor biosynthesis, GTP => molybdenum cofactor (module M00880, complete in this genome)]
Step 1: GTP <=> (8S)-3',8-Cyclo-7,8-dihydroguanosine 5'-triphosphate. GTP + S-Adenosyl-L-methionine + Reduced acceptor <=> (8S)-3',8-Cyclo-7,8-dihydroguanosine 5'-triphosphate + 5'-Deoxyadenosine + L-Methionine + Acceptor (R09394, EC 4.1.99.22). Catalysed by GTP 3',8-cyclase: moaA (OA04_27460).
Step 2: (8S)-3',8-Cyclo-7,8-dihydroguanosine 5'-triphosphate <=> Precursor Z. (8S)-3',8-Cyclo-7,8-dihydroguanosine 5'-triphosphate + H2O <=> Precursor Z + Diphosphate (R11372, EC 4.6.1.17). Catalysed by cyclic pyranopterin monophosphate synthase: moaC (OA04_27440).
Step 3: Precursor Z <=> Molybdopterin. Precursor Z + 2 Thiocarboxy-[sulfur-carrier protein] <=> Molybdopterin + 2 Sulfur-carrier protein (R09395, EC 2.8.1.12). Catalysed by molybdopterin synthase catalytic subunit: moaE (OA04_27420).
Step 4: Molybdopterin <=> Adenylated molybdopterin. ATP + Molybdopterin <=> Diphosphate + Adenylated molybdopterin (R09726, EC 2.7.7.75). Catalysed by molybdopterin adenylyltransferase: moaB (OA04_27450); molybdopterin adenylyltransferase: mog (OA04_39310).
Step 5: Adenylated molybdopterin <=> Molybdoenzyme molybdenum cofactor. Adenylated molybdopterin + Molybdate <=> Molybdoenzyme molybdenum cofactor + AMP + H2O (R09735, EC 2.10.1.1). Catalysed by molybdopterin molybdotransferase: moeA (OA04_27700).

[Adenine ribonucleotide biosynthesis, IMP => ADP,ATP (module M00049, complete in this genome)]
Step 1: IMP <=> N6-(1,2-Dicarboxyethyl)-AMP. GTP + IMP + L-Aspartate <=> GDP + Orthophosphate + N6-(1,2-Dicarboxyethyl)-AMP (R01135, EC 6.3.4.4). Catalysed by adenylosuccinate synthase: purA (OA04_39750).
Step 2: N6-(1,2-Dicarboxyethyl)-AMP <=> AMP. N6-(1,2-Dicarboxyethyl)-AMP <=> Fumarate + AMP (R01083, EC 4.3.2.2). Catalysed by adenylosuccinate lyase: purB, OA04_42620.
Step 3: AMP <=> ADP. ATP + AMP <=> 2 ADP (R00127, EC 2.7.4.3). Catalysed by adenylate kinase: adk (OA04_12350).
Step 4: ADP <=> ATP. ATP + NDP <=> ADP + Nucleoside triphosphate (R00331, EC 2.7.4.6). Catalysed by nucleoside-diphosphate kinase: ndk.

[CMP-KDO biosynthesis, ribulose-5P => CMP-KDO (module M00063, complete in this genome)]
Step 1: D-Ribulose 5-phosphate <=> D-Arabinose 5-phosphate. D-Arabinose 5-phosphate <=> D-Ribulose 5-phosphate (R01530, EC 5.3.1.13). Catalysed by arabinose-5-phosphate isomerase: kdsD (OA04_03300).
Step 2: D-Arabinose 5-phosphate <=> 3-Deoxy-D-manno-octulosonate 8-phosphate. 3-Deoxy-D-manno-octulosonate 8-phosphate + Orthophosphate <=> Phosphoenolpyruvate + D-Arabinose 5-phosphate + H2O (R03254, EC 2.5.1.55). Catalysed by 2-dehydro-3-deoxyphosphooctonate aldolase (KDO 8-P synthase): kdsA (OA04_21620).
Step 3: 3-Deoxy-D-manno-octulosonate 8-phosphate <=> 3-Deoxy-D-manno-octulosonate. 3-Deoxy-D-manno-octulosonate 8-phosphate + H2O <=> 3-Deoxy-D-manno-octulosonate + Orthophosphate (R03350, EC 3.1.3.45). Catalysed by 3-deoxy-D-manno-octulosonate 8-phosphate phosphatase (KDO 8-P phosphatase): kdsC (OA04_03290).
Step 4: 3-Deoxy-D-manno-octulosonate <=> CMP-3-deoxy-D-manno-octulosonate. CTP + 3-Deoxy-D-manno-octulosonate <=> Diphosphate + CMP-3-deoxy-D-manno-octulosonate (R03351, EC 2.7.7.38). Catalysed by 3-deoxy-manno-octulosonate cytidylyltransferase (CMP-KDO synthetase): kdsB_1 (OA04_15100), kdsB_2 (OA04_24950).

[Assimilatory sulfate reduction, sulfate => H2S (module M00176, complete in this genome)]
Step 1: Sulfate <=> Adenylyl sulfate. ATP + Sulfate <=> Diphosphate + Adenylyl sulfate (R00529, EC 2.7.7.4). Catalysed by sulfate adenylyltransferase subunit 1: cysN (OA04_36290); sulfate adenylyltransferase subunit 2: cysD (OA04_36300).
Step 2: Adenylyl sulfate <=> 3'-Phosphoadenylyl sulfate. ATP + Adenylyl sulfate <=> ADP + 3'-Phosphoadenylyl sulfate (R00509, EC 2.7.1.25). Catalysed by adenylylsulfate kinase: cysC (OA04_36280).
Step 3: 3'-Phosphoadenylyl sulfate <=> Sulfite. Thioredoxin + 3'-Phosphoadenylyl sulfate <=> Thioredoxin disulfide + Sulfite + Adenosine 3',5'-bisphosphate (R02021, EC 1.8.4.8). Catalysed by phosphoadenosine phosphosulfate reductase: cysH (OA04_36320).
Step 4: Sulfite <=> Hydrogen sulfide. Hydrogen sulfide + 3 NADP+ + 3 H2O <=> Sulfite + 3 NADPH + 3 H+ (R00858, EC 1.8.1.2). Catalysed by sulfite reductase (NADPH) flavoprotein alpha-component: OA04_06360, cysJ (OA04_36340); sulfite reductase (NADPH) hemoprotein beta-component: OA04_35700, cysI (OA04_36330).

[Glycine cleavage system (module M00621, complete in this genome)]
Step 1: Glycine + Lipoylprotein <=> [Protein]-S8-aminomethyldihydrolipoyllysine + CO2 (R03425, EC 1.4.4.2). Catalysed by glycine cleavage system P protein (glycine dehydrogenase): gcvP (OA04_07240).
Step 2: [Protein]-S8-aminomethyldihydrolipoyllysine + Tetrahydrofolate <=> Dihydrolipoylprotein + 5,10-Methylenetetrahydrofolate + Ammonia (R04125, EC 2.1.2.10). Catalysed by glycine cleavage system T protein (aminomethyltransferase): gcvT (OA04_07220).
Step 3: Dihydrolipoylprotein <=> Lipoylprotein. Dihydrolipoylprotein + NAD+ <=> Lipoylprotein + NADH + H+ (R03815, EC 1.8.1.4). Catalysed by dihydrolipoyl dehydrogenase: lpdA.
Step 4: From the substrate of step 2: Glycine + Tetrahydrofolate <=> Ammonia + 5,10-Methylenetetrahydrofolate. Glycine + Tetrahydrofolate + NAD+ <=> 5,10-Methylenetetrahydrofolate + Ammonia + CO2 + NADH + H+ (R01221, EC 1.4.1.27). Catalysed by glycine cleavage system P protein (glycine dehydrogenase): gcvP; dihydrolipoyl dehydrogenase: lpdA; glycine cleavage system T protein (aminomethyltransferase): gcvT; glycine cleavage system H protein: gcvH (OA04_07230).

[Galactose degradation, Leloir pathway, galactose => alpha-D-glucose-1P (module M00632, complete in this genome)]
Step 1: D-Galactose <=> alpha-D-Galactose (R10619, EC 5.1.3.3). Catalysed by aldose 1-epimerase: galM (OA04_14680).
Step 2: alpha-D-Galactose <=> alpha-D-Galactose 1-phosphate. ATP + alpha-D-Galactose <=> ADP + alpha-D-Galactose 1-phosphate (R01092, EC 2.7.1.6). Catalysed by galactokinase: galK (OA04_31680).
Step 3: alpha-D-Galactose 1-phosphate + UDP-glucose <=> UDP-alpha-D-galactose + D-Glucose 1-phosphate. UDP-glucose + alpha-D-Galactose 1-phosphate <=> D-Glucose 1-phosphate + UDP-alpha-D-galactose (R00955, EC 2.7.7.12). Catalysed by UDPglucose--hexose-1-phosphate uridylyltransferase: galT (OA04_31690).
Step 4: UDP-alpha-D-galactose <=> UDP-glucose. UDP-glucose <=> UDP-alpha-D-galactose (R00291, EC 5.1.3.2). Catalysed by UDP-glucose 4-epimerase: galE (OA04_14700).

[Leucine biosynthesis, 2-oxoisovalerate => 2-oxoisocaproate (module M00432, complete in this genome)]
Step 1: 3-Methyl-2-oxobutanoic acid + Acetyl-CoA <=> alpha-Isopropylmalate. alpha-Isopropylmalate + CoA <=> Acetyl-CoA + 3-Methyl-2-oxobutanoic acid + H2O (R01213, EC 2.3.3.13). Catalysed by 2-isopropylmalate synthase: leuA (OA04_38740).
Step 2: alpha-Isopropylmalate => (2R,3S)-3-Isopropylmalate. alpha-Isopropylmalate <=> 2-Isopropylmaleate + H2O (R03968, EC 4.2.1.33). Catalysed by 3-isopropylmalate/(R)-2-methylmalate dehydratase large subunit: leuC (OA04_38760); 3-isopropylmalate/(R)-2-methylmalate dehydratase small subunit: leuD (OA04_38770). Then: (2R,3S)-3-Isopropylmalate <=> 2-Isopropylmaleate + H2O (R04001, EC 4.2.1.33). Catalysed by 3-isopropylmalate/(R)-2-methylmalate dehydratase large subunit: leuC; 3-isopropylmalate/(R)-2-methylmalate dehydratase small subunit: leuD.
Step 3: (2R,3S)-3-Isopropylmalate <=> 4-Methyl-2-oxopentanoate. (2R,3S)-3-Isopropylmalate + NAD+ <=> (2S)-2-Isopropyl-3-oxosuccinate + NADH + H+ (R04426, EC 1.1.1.85). Catalysed by 3-isopropylmalate dehydrogenase: leuB (OA04_38750). Then: 4-Methyl-2-oxopentanoate + CO2 <=> (2S)-2-Isopropyl-3-oxosuccinate (R01652). Non-enzymatic.

[Fatty acid biosynthesis, initiation (module M00082, complete in this genome)]
Step 1: Acetyl-CoA <=> Malonyl-CoA. ATP + Acetyl-CoA + HCO3- <=> ADP + Orthophosphate + Malonyl-CoA (R00742, EC 6.4.1.2). Catalysed by acetyl-CoA carboxylase, biotin carboxylase subunit: accC (OA04_02960); acetyl-CoA carboxylase carboxyl transferase subunit alpha: accA (OA04_11030); acetyl-CoA carboxylase carboxyl transferase subunit beta: accD (OA04_30470); acetyl-CoA carboxylase biotin carboxyl carrier protein: accB (OA04_02970).
Step 2: Malonyl-CoA <=> Malonyl-[acyl-carrier protein]. Malonyl-CoA + Acyl-carrier protein <=> CoA + Malonyl-[acyl-carrier protein] (R01626, EC 2.3.1.39). Catalysed by [acyl-carrier-protein] S-malonyltransferase: fabD (OA04_17400).
Step 3: From the substrate of step 1: Acetyl-CoA <=> Acetyl-[acyl-carrier protein]. Reaction R01624. No gene is listed for this step.
Step 4: Acetyl-[acyl-carrier protein] + Malonyl-[acyl-carrier protein] <=> Acetoacetyl-[acp]. Reaction R04355 (fabB, fabF), as in step 1 of module M00083.
- Alternative to steps 3-4: Acetyl-CoA + Malonyl-[acyl-carrier protein] <=> Acetoacetyl-[acp]. Acetyl-CoA + Malonyl-[acyl-carrier protein] <=> Acetoacetyl-[acp] + CoA + CO2 (R10707, EC 2.3.1.180). Catalysed by 3-oxoacyl-[acyl-carrier-protein] synthase III: OA04_01220, fabH (OA04_17390).

[Pyruvate oxidation, pyruvate => acetyl-CoA (module M00307, complete in this genome)]
Step 1: Pyruvate + Thiamin diphosphate => 2-(alpha-Hydroxyethyl)thiamine diphosphate. Pyruvate + Thiamin diphosphate <=> 2-(alpha-Hydroxyethyl)thiamine diphosphate + CO2 (R00014, EC 1.2.4.1, 2.2.1.6). Catalysed by pyruvate dehydrogenase E1 component: aceE (OA04_38320); acetolactate synthase I/II/III large subunit: OA04_05200, budB, ilvI, ilvB, ilvG; acetolactate synthase I/III small subunit: ilvH, ilvN; acetolactate synthase II small subunit: ilvM.
Step 2: 2-(alpha-Hydroxyethyl)thiamine diphosphate + Enzyme N6-(lipoyl)lysine <=> [Dihydrolipoyllysine-residue acetyltransferase] S-acetyldihydrolipoyllysine + Thiamin diphosphate (R03270, EC 1.2.4.1). Catalysed by pyruvate dehydrogenase E1 component: aceE.
Step 3: [Dihydrolipoyllysine-residue acetyltransferase] S-acetyldihydrolipoyllysine => Acetyl-CoA + Enzyme N6-(dihydrolipoyl)lysine. Acetyl-CoA + Enzyme N6-(dihydrolipoyl)lysine <=> CoA + [Dihydrolipoyllysine-residue acetyltransferase] S-acetyldihydrolipoyllysine (R02569, EC 2.3.1.12). Catalysed by pyruvate dehydrogenase E2 component (dihydrolipoyllysine-residue acetyltransferase): aceF (OA04_38310).
- Alternative to steps 1-3: Pyruvate <=> Acetyl-CoA. Pyruvate + CoA + NAD+ <=> Acetyl-CoA + CO2 + NADH + H+ (R00209, EC 1.2.1.104). Catalysed by pyruvate dehydrogenase E1 component: aceE; dihydrolipoyl dehydrogenase: lpdA; pyruvate dehydrogenase E2 component (dihydrolipoyllysine-residue acetyltransferase): aceF. Alternatively: 2 Reduced ferredoxin + Acetyl-CoA + CO2 + 2 H+ <=> 2 Oxidized ferredoxin + Pyruvate + CoA (R01196, EC 1.2.7.1). Catalysed by pyruvate-ferredoxin/flavodoxin oxidoreductase: pfo (OA04_08130). Alternatively: Pyruvate + CoA + Oxidized flavodoxin <=> Acetyl-CoA + CO2 + Reduced flavodoxin (R10866, EC 1.2.8.1). Catalysed by pyruvate-ferredoxin/flavodoxin oxidoreductase: pfo.
Step 4: Enzyme N6-(dihydrolipoyl)lysine <=> Enzyme N6-(lipoyl)lysine. Reaction R07618 (lpdA), as in step 6 of module M00009.

[dTDP-L-Rha biosynthesis, Glc-1P => dTDP-L-Rha (module M00793, complete in this genome)]
Step 1: D-Glucose 1-phosphate <=> dTDP-glucose. dTTP + D-Glucose 1-phosphate <=> Diphosphate + dTDP-glucose (R02328, EC 2.7.7.24). Catalysed by glucose-1-phosphate thymidylyltransferase: rmlA (OA04_15050).
Step 2: dTDP-glucose <=> dTDP-4-oxo-6-deoxy-D-glucose. dTDP-glucose <=> dTDP-4-oxo-6-deoxy-D-glucose + H2O (R06513, EC 4.2.1.46). Catalysed by dTDP-glucose 4,6-dehydratase: rffG (OA04_42750).
Step 3: dTDP-4-oxo-6-deoxy-D-glucose <=> dTDP-4-dehydro-beta-L-rhamnose (R06514, EC 5.1.3.13). Catalysed by dTDP-4-dehydrorhamnose 3,5-epimerase: rfbC (OA04_15070).
Step 4: dTDP-4-dehydro-beta-L-rhamnose <=> dTDP-L-rhamnose. dTDP-L-rhamnose + NADP+ <=> dTDP-4-dehydro-beta-L-rhamnose + NADPH + H+ (R02777, EC 1.1.1.133). Catalysed by dTDP-4-dehydrorhamnose reductase: rfbD (OA04_15060).

[Glycogen biosynthesis, glucose-1P => glycogen/starch (module M00854, complete in this genome)]
Step 1: D-Glucose 1-phosphate <=> UDP-glucose. UTP + D-Glucose 1-phosphate <=> Diphosphate + UDP-glucose (R00289, EC 2.7.7.9). Catalysed by UTP--glucose-1-phosphate uridylyltransferase: galF (OA04_15190), galU (OA04_22780).
Step 2: UDP-glucose <=> Amylose. Reaction R00292. No gene is listed for this step.
Step 3: From the substrate of step 1: D-Glucose 1-phosphate <=> ADP-glucose. ATP + D-Glucose 1-phosphate <=> Diphosphate + ADP-glucose (R00948, EC 2.7.7.27). Catalysed by glucose-1-phosphate adenylyltransferase: glgC (OA04_42060).
Step 4: ADP-glucose <=> Amylose. ADP-glucose + Amylose <=> ADP + Amylose (R02421, EC 2.4.1.21). Catalysed by starch synthase: glgA (OA04_42050).
Step 5: Amylose <=> Starch (R02110, EC 2.4.1.18). Catalysed by 1,4-alpha-glucan branching enzyme: glgB (OA04_42080).
